purine nucleobases degradation II (anaerobic) in an organism or community that the file does not name
Subsystem of MGYG000317366.gff (ParkinsonLab/ChickenGIT_modeling), a genome-scale metabolic model of an organism or community that the file does not name. It holds 4 reactions and 3 genes.

- Phosphate + Acetyl-CoA ⇌ CoA + Acetylphosphate in the cytosol. acetyl-CoA:phosphate acetyltransferase (EC 2.3.1.8), encoded by MGYG000317366_2_115532_114543. KEGG R00230; MetaNetX MNXR103319.
- ATP + Acetate ⇌ ADP + Acetylphosphate in the cytosol. ATP:acetate phosphotransferase (EC 2.7.2.1), encoded by MGYG000317366_2_114410_113226. KEGG R00315; MetaNetX MNXR95269.
- NADP + 5-10-Methylenetetrahydrofolate ⇌ NADPH + 5-10-Methenyltetrahydrofolate in the cytosol. 5,10-methylenetetrahydrofolate:NADP+ oxidoreductase (EC 1.5.1.5), encoded by MGYG000317366_25_12483_11656. KEGG R01220; MetaNetX MNXR101749.
- H2O + 5-10-Methenyltetrahydrofolate ⇌ H+ + 10-Formyltetrahydrofolate in the cytosol. 5,10-Methenyltetrahydrofolate 5-hydrolase(decyclizing) (EC 3.5.4.9), encoded by MGYG000317366_25_12483_11656. KEGG R01655; MetaNetX MNXR101748.